One subsystem of AGORA2 Campylobacter curvus 525 92, a genome-scale metabolic model of Campylobacter curvus 525 92, version 2.01: 15 reactions and 9 genes.

reaction | equation | compartment | EC | gene rule | PMID
1-deoxy-D-xylulose 5-phosphate synthase | Glyceraldehyde 3-phosphate + H+ + Pyruvate → CO2 + 1-deoxy-D-xylulose 5-phosphate | cytosol | 4.1.3.37 | 360105.8.1653.peg | -
1-deoxy-D-xylulose reductoisomerase, reversible | 1-deoxy-D-xylulose 5-phosphate + H+ + NADPH ⇌ 2-C-methyl-D-erythritol 4-phosphate + NADP+ | cytosol | 1.1.1.267 | 360105.10.peg.1798 | -
2-C-methyl-D-erythritol 4-phosphate cytidylyltransferase | 2-C-methyl-D-erythritol 4-phosphate + CTP + H+ → 4-(cytidine 5-diphospho)-2-C-methyl-D-erythritol + Diphosphate | cytosol | 2.7.7.60 | 360105.10.peg.1405 | -
4-(cytidine 5-diphospho)-2-C-methyl-D-erythritol kinase | 4-(cytidine 5-diphospho)-2-C-methyl-D-erythritol + ATP → 2-phospho-4-(cytidine 5-diphospho)-2-C-methyl-D-erythritol + ADP + H+ | cytosol | 2.7.1.148 | 360105.10.peg.1311 | -
2-C-methyl-D-erythritol 2,4-cyclodiphosphate synthase | 2-phospho-4-(cytidine 5-diphospho)-2-C-methyl-D-erythritol → 2-C-methyl-D-erythritol 2,4-cyclodiphosphate + CMP | cytosol | 4.6.1.12 | 360105.10.peg.1405 | -
2C-methyl-D-erythritol 2,4 cyclodiphosphate dehydratase | 2-C-methyl-D-erythritol 2,4-cyclodiphosphate + NADH → 1-hydroxy-2-methyl-2-(E)-butenyl 4-diphosphate + H2O + NAD+ | cytosol | 1.17.7.1 | 360105.10.peg.1266 | -
1-hydroxy-2-methyl-2-(E)-butenyl 4-diphosphate reductase (dmpp) | 1-hydroxy-2-methyl-2-(E)-butenyl 4-diphosphate + H+ + NADH → Dimethylallyl diphosphate + H2O + NAD+ | cytosol | 1.17.1.2 | 360105.10.peg.591 | -
4-hydroxy-3-methylbut-2-enyl diphosphate reductase (NADP), reversible | 1-hydroxy-2-methyl-2-(E)-butenyl 4-diphosphate + H+ + NADPH ⇌ Dimethylallyl diphosphate + H2O + NADP+ | cytosol | 1.17.1.2 | 360105.10.peg.591 | -
1-hydroxy-2-methyl-2-(E)-butenyl 4-diphosphate reductase (ipdp) | 1-hydroxy-2-methyl-2-(E)-butenyl 4-diphosphate + H+ + NADH → H2O + Isopentenyl diphosphate + NAD+ | cytosol | 1.17.1.2 | 360105.10.peg.591 | -
geranylgeranyltranstransferase | 2-trans,6-trans,10-trans-geranylgeranyl diphosphate(3-) + Isopentenyl diphosphate → all-trans-Pentaprenyl diphosphate + Diphosphate | cytosol | 2.5.1.81 | 360105.10.peg.1158 or 360105.10.peg.1931 | -
trans-pentaprenyltranstransferase | Isopentenyl diphosphate + all-trans-Pentaprenyl diphosphate → all-trans-Hexaprenyl diphosphate + Diphosphate | cytosol | 2.5.1.90 | 360105.10.peg.1158 or 360105.10.peg.1931 | -
trans-hexaprenyltranstransferase | all-trans-Hexaprenyl diphosphate + Isopentenyl diphosphate → all-trans-Heptaprenyl diphosphate + Diphosphate | cytosol | 2.5.1.30 | 360105.10.peg.1158 or 360105.10.peg.1931 | -
all-trans-Heptaprenyltransferase | all-trans-Heptaprenyl diphosphate + Isopentenyl diphosphate → all-trans-Octaprenyl diphosphate + Diphosphate | cytosol | 2.5.1.90 | 360105.10.peg.1158 or 360105.10.peg.1931 | -
di-trans,poly-cis-Decaprenyl-diphosphate:isopentenyl-diphosphate | 7 Isopentenyl diphosphate + trans,trans,cis-Geranylgeranyl diphosphate → 7 Diphosphate + Undecaprenyl diphosphate | cytosol | 2.5.1.31 | 360105.10.peg.893 | -
isopentenyl-diphosphateNAD(P)+ oxidoreductase | 1-hydroxy-2-methyl-2-(E)-butenyl 4-diphosphate + H+ + NADPH → H2O + Isopentenyl diphosphate + NADP+ | cytosol | 1.17.1.2 | 360105.10.peg.591 | -

Subsystem: Terpenoid backbone biosynthesis